Glycolysis / Gluconeogenesis in an organism or community that the file does not name
Subsystem of curated_model_2017_09_19_11:19:20 (gulermalaria/iPfal17_curation), a genome-scale metabolic model of an organism or community that the file does not name. It holds 12 reactions and 17 genes.
The model file names no subsystems; reactions are grouped by the subsystem or pathway that their identifiers have in BiGG, VMH, KEGG or MetaCyc, so a group may be only a fragment of its pathway.

1. phosphopyruvate hydratase (ENO), EC 4.2.1.11
   D Glycerate 2 phosphate <-> H2O + Phosphoenolpyruvate  (cytoplasm)
   Genes: PF10_0155

2. Pyruvate kinase (PYK), EC 2.7.1.40
   ADP + H + Phosphoenolpyruvate -> ATP + Pyruvate  (cytoplasm)
   Genes: PFF1300w

3. L-lactate dehydrogenase (LDH_L), EC 1.1.1.27
   L_Lactate + NAD+ <-> H + Nicotinamide adenine dinucleotide reduced + Pyruvate  (cytoplasm)
   Genes: PF13_0141 or PF13_0144

4. hexokinase (HEX1), EC 2.7.1.1, 2.7.1.2
   ATP + D_Glucose -> ADP + D Glucose 6 phosphate + H  (cytoplasm)
   Genes: PFF1155w

5. Glucose-6-phosphate isomerase (PGI), EC 5.3.1.9
   D Glucose 6 phosphate <-> D Fructose 6 phosphate  (cytoplasm)
   Genes: PF14_0341

6. 6-phosphofructokinase (PFK), EC 2.7.1.11
   ATP + D Fructose 6 phosphate -> ADP + D Fructose 1 6 bisphosphate + H  (cytoplasm)
   Genes: PF11_0294 or PFI0755c

7. Fructose-bisphosphate aldolase (FBA), EC 4.1.2.13
   D Fructose 1 6 bisphosphate <-> Dihydroxyacetone_phosphate + Glyceraldehyde 3 phosphate  (cytoplasm)
   Genes: PF14_0425

8. Triose-phosphate isomerase (TPI), EC 5.3.1.1
   Dihydroxyacetone_phosphate <-> Glyceraldehyde 3 phosphate  (cytoplasm)
   Genes: PF14_0378

9. glyceraldehyde-3-phosphate dehydrogenase (phosphorylating) (GAPD), EC 1.2.1.12, 1.2.1.59
   Glyceraldehyde 3 phosphate + NAD+ + Phosphate <-> 3 Phospho D glyceroyl phosphate + H + Nicotinamide adenine dinucleotide reduced  (cytoplasm)
   Genes: PF14_0598

10. Phosphoglycerate kinase (PGK), EC 2.7.2.3
   3 Phospho D glyceroyl phosphate + ADP -> 3 Phospho D glycerate + ATP  (cytoplasm)
   Genes: PFI1105w or MAL13P1.40 [MAL13P1_._40]

11. Phosphoglycerate mutase (PGM), EC 5.4.2.1, 5.4.2.11, 5.4.2.12
   D Glycerate 2 phosphate <-> 3 Phospho D glycerate  (cytoplasm)
   Genes: PF11_0208 or PFD0660w or PFC0430w

12. Acetate-CoA ligase (ADP-forming) (ACCOAL2)
   ATP + Coenzyme_A + Propionate n C30 -> ADP + Phosphate + Propanoyl_CoA  (cytoplasm)
   Genes: PF14_0357